One subsystem of AGORA2 Enterococcus faecium 505, a genome-scale metabolic model of Enterococcus faecium 505, version 2.01: 3 reactions and 3 genes.

1. 5-(2-Formylethyl)-4,6-dihydroxypicolinate: NADP+ Oxidoreductase
   5-(beta-Formylethyl)-4,6-dihydroxypicolinate + H2O + NADP+ <-> 5-(beta-Carboxyethyl)-4,6-dihydroxypicolinate + 2 H+ + NADPH  (cytosol)
   Genes: WP_002400462.1 or HMPREF1348_RS08700

2. 5-(2-Formylethyl)-4,6-dihydroxypicolinate: NAD+ Oxidoreductase
   5-(beta-Formylethyl)-4,6-dihydroxypicolinate + H2O + NAD+ <-> 5-(beta-Carboxyethyl)-4,6-dihydroxypicolinate + 2 H+ + NADH  (cytosol)
   Genes: HMPREF1348_RS08700 or WP_002400462.1

3. Catalase, EC 1.11.1.6
   2 3-hydroxyanthranilate + 4 O2 -> Cinnavalininate + 2 Hydrogen peroxide + 4 H+ + 2 superoxide  (cytosol)
   Genes: HMPREF1348_RS14090

Genes: WP_002400462.1, HMPREF1348_RS08700, HMPREF1348_RS14090

Subsystem: Tryptophan metabolism